AGORA2 Enterococcus faecium VRE 13: Glyoxylate and dicarboxylate metabolism
Organism: Enterococcus faecium VRE 13
3 reactions and 2 genes.

reaction | equation | compartment | EC | gene rule | PMID
LCARS: lacaldehyde reductase (S-propane-1,2-diol forming) | H+ + (S)-lactaldehyde + NADH <-> (S)-propane-1,2-diol + NAD+ | cytosol | 1.1.1.77 | SMC_RS04850 | -
TRSAR: tartronate semialdehyde reductase irreversible | 2-Hydroxy-3-oxopropanoate + H+ + NADH -> D-glycerate + NAD+ | cytosol | - | SMC_RS15955 | -
TRSARry: tartronate semialdehyde reductase, NADP | 2-Hydroxy-3-oxopropanoate + H+ + NADPH <-> D-glycerate + NADP+ | cytosol | 1.1.1.60 | SMC_RS15955 | -

Genes: SMC_RS04850, SMC_RS15955